1206730.4 (emmamglass/ProbioticsAndWomensHealth): Histidine metabolism
Organism: Nocardia higoensis NBRC 100133
16 reactions and 38 genes.
The model file names no subsystems; reactions are grouped by the subsystem or pathway that their identifiers have in BiGG, VMH, KEGG or MetaCyc, so a group may be only a fragment of its pathway.
Identifiers like dfc:DFI_08940 are KEGG genes, often of other species, which seem to stand in for this genome's matching genes.

reaction | equation | compartment | EC | gene rule | PMID
4-imidazolone-5-propanoate amidohydrolase | 4-Imidazolone-5-propanoate + H2O => N-Formimino-L-glutamate | cytosol | 3.5.2.7 | dfc:DFI_08940 or mfu:LILAB_29860 | -
5-Formiminotetrahydrofolate:L-glutamate N-formiminotransferase | 5-Formiminotetrahydrofolate + L-Glutamate <=> Tetrahydrofolate + N-Formimino-L-glutamate | cytosol | 2.1.2.5 | psub:Pelsub_P2340 | -
Imidazole acetaldehyde:NAD+ oxidoreductase | Imidazole acetaldehyde + H2O + NAD <=> 4-Imidazoleacetate + NADH + 2 H+ | cytosol | 1.2.1.3 | gor:KTR9_2839 or satk:SA2016_3865 or nfa:NFA_46630 or tfu:Tfu_0744 or nsl:BOX37_18225 or nfa:NFA_9820 or mter:4434518_02943 or actw:F7P10_38390 or nfr:ERS450000_04384 or sqz:FQU76_02815 or rav:AAT18_05545 or sld:T261_0279 or gta:BCM27_18990 or mpa:MAP_0755 or gom:D7316_03234 | -
Phosphoribosyladenosine Triphosphate:Pyrophosphate Phosphoribosyltransferase | ATP + PRPP => PPi + H+ + Phosphoribosyl-ATP | cytosol | 2.4.2.17 | nfa:NFA_31850 | -
Phosphoribosyl-Atp Pyrophosphatase | Phosphoribosyl-ATP + H2O => Phosphoribosyl-AMP + PPi + 2 H+ | cytosol | 3.6.1.31 | ncy:NOCYR_3362 | -
1-(5-phospho-D-ribosyl)-AMP 1,6-hydrolase | H2O + Phosphoribosyl-AMP <=> phosphoribosylformiminoaicar-phosphate | cytosol | 3.5.4.19 | nad:NCTC11293_02934 | -
1-(5-Phosphoribosyl)-5-[(5-Phosphoribosylamino)Methylideneamino]Imidazole-4-Carboxamide Ketol-Isomerase | phosphoribosylformiminoaicar-phosphate <=> phosphoribulosylformimino-AICAR-phosphate | cytosol | 5.3.1.16 | bagr:BA6348_05700 | -
GLUTAMIDOTRANS-RXN | L-Glutamine + phosphoribulosylformimino-AICAR-phosphate => L-Glutamate + H+ + D-erythro-imidazol-glycerol-phosphate + AICAR | cytosol | 2.4.2.-, 4.1.3.-, 4.3.2.10 | nfr:ERS450000_02265 or noz:DMB37_32835 | -
5-Amino-2-oxopentanoate:2-oxoglutarate aminotransferase | imidazole acetol-phosphate + L-Glutamate <=> L-histidinol-phosphate + 2-Oxoglutarate | cytosol | 2.6.1.9 | nfa:NFA_16320 or nad:NCTC11293_00423 or nfa:NFA_18460 or nfr:ERS450000_04006 | -
HISTIDPHOS-RXN | H2O + L-histidinol-phosphate => Phosphate + L-Histidinol | cytosol | 3.1.3.15 | nfr:ERS450000_05441 or pary:A4V02_02875 | -
Histidinol dehydrogenase | L-Histidinol + NAD <=> NADH + H+ + L-Histidinal | cytosol | 1.1.1.23 | nfr:ERS450000_02268 or cdf:CD630_15820 | -
Histidinal dehydrogenase | L-Histidinal + H2O + NAD <=> NADH + 2 H+ + L-Histidine | cytosol | 1.1.1.23 | nfr:ERS450000_02268 or cdf:CD630_15820 | -
L-Histidine Ammonia-Lyase (Urocanate-Forming) | L-Histidine => Urocanate + NH3 | cytosol | 4.3.1.3 | cof:FOZ74_06770 | -
4,5-Dihydro-4-oxo-5-imidazolepropanoate hydro-lyase | 4-Imidazolone-5-propanoate <=> H2O + Urocanate | cytosol | 4.2.1.49 | rsa:RSal33209_1322 | -
S-adenosyl-L-methionine:L-histidine Nalpha-methyltransferase | 3 S-Adenosyl-L-methionine + L-Histidine <=> Hercynine + 3 S-Adenosyl-homocysteine + 3 H+ | cytosol | 2.1.1.44 | nfr:ERS450000_05025 or scl:sce7073 or alo:CRK56189 | -
D-erythro-1-(Imidazol-4-yl)glycerol 3-phosphate hydro-lyase | D-erythro-imidazol-glycerol-phosphate => H2O + imidazole acetol-phosphate | cytosol | 4.2.1.19 | ncy:NOCYR_2002 | -

Genes: dfc:DFI_08940, mfu:LILAB_29860, gor:KTR9_2839, satk:SA2016_3865, nfa:NFA_46630, tfu:Tfu_0744, nsl:BOX37_18225, nfa:NFA_9820, mter:4434518_02943, actw:F7P10_38390, nfr:ERS450000_04384, sqz:FQU76_02815, rav:AAT18_05545, sld:T261_0279, gta:BCM27_18990, mpa:MAP_0755, gom:D7316_03234, ncy:NOCYR_3362, cof:FOZ74_06770, nfa:NFA_16320, nad:NCTC11293_00423, nfa:NFA_18460, nfr:ERS450000_04006, nad:NCTC11293_02934, nfr:ERS450000_05025, scl:sce7073, alo:CRK56189, bagr:BA6348_05700, ncy:NOCYR_2002, nfa:NFA_31850, nfr:ERS450000_02268, cdf:CD630_15820, psub:Pelsub_P2340, nfr:ERS450000_05441, pary:A4V02_02875, nfr:ERS450000_02265, noz:DMB37_32835, rsa:RSal33209_1322